# Cardiolipin Biosynthesis CL(16:1(9Z)/16:0/14:0/20:4(5Z,8Z,11Z,14Z)) (SMP0283867)

Organism: Mus musculus
Category: Metabolite Pathway / Metabolic

## Description
Cardiolipin (CL) is an important component of the inner mitochondrial membrane where it constitutes about 20% of the total lipid composition. It is essential for the optimal function of numerous enzymes that are involved in mitochondrial energy metabolism (Wikipedia). Cardiolipin biosynthesis occurs mainly in the mitochondria, but there also exists an alternative synthesis route for CDP-diacylglycerol that takes place in the endoplasmic reticulum. This second route may supplement this pathway. All membrane-localized enzymes are coloured dark green in the image. First, dihydroxyacetone phosphate (or glycerone phosphate) from glycolysis is used by the cytosolic enzyme glycerol-3-phosphate dehydrogenase [NAD(+)] to synthesize sn-glycerol 3-phosphate. Second, the mitochondrial outer membrane enzyme glycerol-3-phosphate acyltransferase esterifies an acyl-group to the sn-1 position of sn-glycerol 3-phosphate to form 1-acyl-sn-glycerol 3-phosphate (lysophosphatidic acid or LPA). Third, the enzyme 1-acyl-sn-glycerol-3-phosphate acyltransferase converts LPA into phosphatidic acid (PA or 1,2-diacyl-sn-glycerol 3-phosphate) by esterifying an acyl-group to the sn-2 position of the glycerol backbone. PA is then transferred to the inner mitochondrial membrane to continue cardiolipin synthesis. Fourth, magnesium-dependent phosphatidate cytidylyltransferase catalyzes the conversion of PA into CDP-diacylglycerol. Fifth, CDP-diacylglycerol--glycerol-3-phosphate 3-phosphatidyltransferase synthesizes phosphatidylglycerophosphate (PGP). Sixth, phosphatidylglycerophosphatase and protein-tyrosine phosphatase dephosphorylates PGP to form phosphatidylglycerol (PG). Last, cardiolipin synthase catalyzes the synthesis of cardiolipin by transferring a phosphatidyl group from a second CDP-diacylglycerol to PG. It requires a divalent metal cation cofactor.

## Reactions among these elements
1. Cytidine triphosphate + PA(16:1(9Z)/16:0) => Pyrophosphate + CDP-DG(16:1(9Z)/16:0); enzyme: Phosphatidate cytidylyltransferase 2 (Cds2)
2. Dihydroxyacetone phosphate + NADH => Glycerol 3-phosphate + NAD; enzyme: Glycerol-3-phosphate dehydrogenase [NAD(+)], cytoplasmic (Gpd1)
3. CDP-DG(16:1(9Z)/16:0) + Glycerol 3-phosphate => PGP(16:1(9Z)/16:0) + Cytidine monophosphate; enzyme: CDP-diacylglycerol--glycerol-3-phosphate 3-phosphatidyltransferase, mitochondrial (Pgs1)

## Proteins
Glycerol-3-phosphate dehydrogenase [NAD(+)], cytoplasmic (Gpd1, P13707); Glycerol-3-phosphate dehydrogenase [NAD(+)], cytoplasmic (Gpd1, Q5DTS5); 1-Acyl-sn-glycerol-3-phosphate acyltransferase epsilon (Agpat5, Q9D1E8); 1-acyl-sn-glycerol-3-phosphate acyltransferase epsilon (Agpat5, Q8CGN6); Phosphatidate cytidylyltransferase 2 (Cds2, Q99L43); Phosphatidate cytidylyltransferase 2 (Cds2, Q6NSU1); CDP-diacylglycerol--glycerol-3-phosphate 3-phosphatidyltransferase, mitochondrial (Pgs1, Q8BHF7); CDP-diacylglycerol--glycerol-3-phosphate 3-phosphatidyltransferase, mitochondrial (Pgs1, Q8R4R7); Phosphatidylglycerophosphatase and protein-tyrosine phosphatase 1 (Ptpmt1, Q66GT5); Phosphatidylglycerophosphatase and protein-tyrosine phosphatase 1 (Ptpmt1, Q9D622); Glycerol-3-phosphate acyltransferase; Cardiolipin synthase

## Genes in the diagram
Gpam, Crls1

## Metabolites
CDP-DG(14:0/20:4(5Z,8Z,11Z,14Z)); CDP-DG(16:1(9Z)/16:0); Coenzyme A; Cytidine monophosphate; Cytidine triphosphate; Dihydroxyacetone phosphate; Glycerol 3-phosphate; Hydrogen Ion; LysoPA(16:1(9Z)/0:0); NAD; NADH; PA(16:1(9Z)/16:0); PG(16:0/16:0); PGP(16:1(9Z)/16:0); Phosphate; Pyrophosphate; Water

## References
PMID 3027100, PMID 3755721, PMID 3015943, PMID 1721057, PMID 16682971, PMID 16141072